A KEGG organism pathway
Organism: Pseudoalteromonas sp. LC2018020214 (Prokaryotes > Bacteria > other Gammaproteobacteria > Pseudoalteromonas)
Derived from the reference map by orthology, which does not show that the pathway is active here.

[Reaction sequence 1]
(1) beta-D-Glucose 6-phosphate => D-Glucono-1,5-lactone 6-phosphate. beta-D-Glucose 6-phosphate + NADP+ <=> D-Glucono-1,5-lactone 6-phosphate + NADPH + H+ (R02736, EC 1.1.1.363, 1.1.1.49). Catalysed by glucose-6-phosphate 1-dehydrogenase: zwf (JG479_10180). Alternatively: beta-D-Glucose 6-phosphate + NAD+ <=> D-Glucono-1,5-lactone 6-phosphate + NADH + H+ (R10907, EC 1.1.1.363). Catalysed by glucose-6-phosphate 1-dehydrogenase: zwf.
(2) D-Glucono-1,5-lactone 6-phosphate => 6-Phospho-D-gluconate. D-Glucono-1,5-lactone 6-phosphate + H2O <=> 6-Phospho-D-gluconate (R02035, EC 3.1.1.31). Catalysed by 6-phosphogluconolactonase: pgl (JG479_10175).
(3) 6-Phospho-D-gluconate => D-Ribulose 5-phosphate. 6-Phospho-D-gluconate + NADP+ <=> D-Ribulose 5-phosphate + CO2 + NADPH + H+ (R01528, EC 1.1.1.44). Catalysed by 6-phosphogluconate dehydrogenase: gndA (JG479_07315). Alternatively: 6-Phospho-D-gluconate + NAD+ <=> D-Ribulose 5-phosphate + CO2 + NADH + H+ (R10221, EC 1.1.1.343). Catalysed by 6-phosphogluconate dehydrogenase: gndA.
(4) D-Ribulose 5-phosphate <=> D-Xylulose 5-phosphate (R01529, EC 5.1.3.1). Catalysed by ribulose-phosphate 3-epimerase: rpe (JG479_01835).
(5) From the product of step 3: D-Ribulose 5-phosphate <=> D-Ribose 5-phosphate. D-Ribose 5-phosphate <=> D-Ribulose 5-phosphate (R01056, EC 5.3.1.6). Catalysed by ribose 5-phosphate isomerase A: rpiA (JG479_12520).
(6) D-Ribose 5-phosphate + D-Xylulose 5-phosphate <=> Sedoheptulose 7-phosphate + D-Glyceraldehyde 3-phosphate. Sedoheptulose 7-phosphate + D-Glyceraldehyde 3-phosphate <=> D-Ribose 5-phosphate + D-Xylulose 5-phosphate (R01641, EC 2.2.1.1). Catalysed by transketolase: tkt (JG479_08925), tkt (JG479_12500).
(7) Sedoheptulose 7-phosphate + D-Glyceraldehyde 3-phosphate <=> D-Erythrose 4-phosphate + D-Fructose 6-phosphate (R08575, EC 2.2.1.2). Catalysed by transaldolase: tal (JG479_08920), tal (JG479_13710).
(8) D-Erythrose 4-phosphate + D-Xylulose 5-phosphate <=> D-Fructose 6-phosphate + D-Glyceraldehyde 3-phosphate. D-Fructose 6-phosphate + D-Glyceraldehyde 3-phosphate <=> D-Erythrose 4-phosphate + D-Xylulose 5-phosphate (R01067, EC 2.2.1.1). Catalysed by transketolase: tkt.
(9) D-Fructose 6-phosphate <=> alpha-D-Glucose 6-phosphate. alpha-D-Glucose 6-phosphate <=> D-Fructose 6-phosphate (R13199, EC 5.3.1.9). Catalysed by glucose-6-phosphate isomerase: pgi (JG479_10185).
(10) alpha-D-Glucose 6-phosphate <=> beta-D-Glucose 6-phosphate (R02739, EC 5.3.1.9). Catalysed by glucose-6-phosphate isomerase: pgi.

[Reaction sequence 2]
(1) Acetyl-CoA + Oxaloacetate <=> Citrate. Citrate + CoA <=> Acetyl-CoA + H2O + Oxaloacetate (R00351, EC 2.3.3.1, 2.3.3.5). Catalysed by citrate synthase: JG479_08370; 2-methylcitrate synthase: prpC (JG479_06645).
(2) Citrate => Isocitrate. Citrate <=> cis-Aconitate + H2O (R01325, EC 4.2.1.3). Catalysed by aconitate hydratase 2 / 2-methylisocitrate dehydratase: acnB (JG479_00880); aconitate hydratase A / 2-methylisocitrate dehydratase: acnA (JG479_00755). Then: Isocitrate <=> cis-Aconitate + H2O (R01900, EC 4.2.1.3). Catalysed by aconitate hydratase 2 / 2-methylisocitrate dehydratase: acnB; aconitate hydratase A / 2-methylisocitrate dehydratase: acnA. Alternatively: Citrate <=> Isocitrate (R01324, EC 4.2.1.3). Catalysed by aconitate hydratase 2 / 2-methylisocitrate dehydratase: acnB; aconitate hydratase A / 2-methylisocitrate dehydratase: acnA.
(3) Isocitrate => 2-Oxoglutarate. Isocitrate + NADP+ <=> Oxalosuccinate + NADPH + H+ (R01899, EC 1.1.1.42). Catalysed by isocitrate dehydrogenase: icd (JG479_06770), JG479_08770. Then: Oxalosuccinate <=> 2-Oxoglutarate + CO2 (R00268, EC 1.1.1.42). Catalysed by isocitrate dehydrogenase: icd, JG479_08770. Alternatively: Isocitrate + NADP+ <=> 2-Oxoglutarate + CO2 + NADPH + H+ (R00267, EC 1.1.1.42). Catalysed by isocitrate dehydrogenase: icd, JG479_08770. Alternatively: Isocitrate + NAD+ <=> 2-Oxoglutarate + CO2 + NADH + H+ (R00709, EC 1.1.1.41). Catalysed by isocitrate dehydrogenase (NAD+): JG479_17220.
(4) 2-Oxoglutarate + Enzyme N6-(lipoyl)lysine => [Dihydrolipoyllysine-residue succinyltransferase] S-succinyldihydrolipoyllysine. 2-Oxoglutarate + Thiamin diphosphate <=> 3-Carboxy-1-hydroxypropyl-ThPP + CO2 (R00621, EC 1.2.4.2). Catalysed by 2-oxoglutarate dehydrogenase E1 component: sucA (JG479_08345). Then: 3-Carboxy-1-hydroxypropyl-ThPP + Enzyme N6-(lipoyl)lysine <=> [Dihydrolipoyllysine-residue succinyltransferase] S-succinyldihydrolipoyllysine + Thiamin diphosphate (R03316, EC 1.2.4.2). Catalysed by 2-oxoglutarate dehydrogenase E1 component: sucA. Alternatively: 2-Oxoglutarate + Enzyme N6-(lipoyl)lysine <=> [Dihydrolipoyllysine-residue succinyltransferase] S-succinyldihydrolipoyllysine + CO2 (R01700, EC 1.2.4.2). Catalysed by 2-oxoglutarate dehydrogenase E1 component: sucA.
(5) [Dihydrolipoyllysine-residue succinyltransferase] S-succinyldihydrolipoyllysine => Succinyl-CoA + Enzyme N6-(dihydrolipoyl)lysine. Succinyl-CoA + Enzyme N6-(dihydrolipoyl)lysine <=> CoA + [Dihydrolipoyllysine-residue succinyltransferase] S-succinyldihydrolipoyllysine (R02570, EC 2.3.1.61). Catalysed by 2-oxoglutarate dehydrogenase E2 component (dihydrolipoamide succinyltransferase): odhB (JG479_08340).
(6) Enzyme N6-(dihydrolipoyl)lysine => Enzyme N6-(lipoyl)lysine. Enzyme N6-(dihydrolipoyl)lysine + NAD+ <=> Enzyme N6-(lipoyl)lysine + NADH + H+ (R07618, EC 1.8.1.4). Catalysed by dihydrolipoyl dehydrogenase: JG479_04340, lpdA (JG479_14325).
(7) Succinyl-CoA <=> Succinate. ATP + Succinate + CoA <=> ADP + Orthophosphate + Succinyl-CoA (R00405, EC 6.2.1.5). Catalysed by succinyl-CoA synthetase alpha subunit: sucD (JG479_08330); succinyl-CoA synthetase beta subunit: sucC (JG479_08335). Alternatively: Succinyl-CoA + Acetate <=> Acetyl-CoA + Succinate (R10343, EC 2.8.3.18). Catalysed by succinyl-CoA:acetate CoA-transferase: JG479_05355.
(8) Succinate <=> Fumarate. Quinone + Succinate <=> Hydroquinone + Fumarate (R02164, EC 1.3.5.1). Catalysed by succinate dehydrogenase flavoprotein subunit: sdhA (JG479_08355); succinate dehydrogenase iron-sulfur subunit: JG479_08350; succinate dehydrogenase cytochrome b subunit: sdhC (JG479_08365); succinate dehydrogenase membrane anchor subunit: sdhD (JG479_08360).
(9) Fumarate <=> (S)-Malate. (S)-Malate <=> Fumarate + H2O (R01082, EC 4.2.1.2). Catalysed by fumarate hydratase, class I: JG479_10045; fumarate hydratase, class II: JG479_00260.
(10) (S)-Malate <=> Oxaloacetate. (S)-Malate + NAD+ <=> Oxaloacetate + NADH + H+ (R00342, EC 1.1.1.37). Catalysed by malate dehydrogenase: mdh (JG479_14285).

[Reaction sequence 3]
(1) Glycerone phosphate <=> D-Glyceraldehyde 3-phosphate. D-Glyceraldehyde 3-phosphate <=> Glycerone phosphate (R01015, EC 5.3.1.1). Catalysed by triosephosphate isomerase (TIM): JG479_04930.
(2) D-Glyceraldehyde 3-phosphate <=> 3-Phospho-D-glyceroyl phosphate. D-Glyceraldehyde 3-phosphate + Orthophosphate + NAD+ <=> 3-Phospho-D-glyceroyl phosphate + NADH + H+ (R01061, EC 1.2.1.12). Catalysed by glyceraldehyde 3-phosphate dehydrogenase (phosphorylating): JG479_05935, gap (JG479_07080).
(3) 3-Phospho-D-glyceroyl phosphate <=> 3-Phospho-D-glycerate. ATP + 3-Phospho-D-glycerate <=> ADP + 3-Phospho-D-glyceroyl phosphate (R01512, EC 2.7.2.3). Catalysed by phosphoglycerate kinase: JG479_12975.
(4) 3-Phospho-D-glycerate <=> 2-Phospho-D-glycerate. 2-Phospho-D-glycerate <=> 3-Phospho-D-glycerate (R01518, EC 5.4.2.12). Catalysed by 2,3-bisphosphoglycerate-independent phosphoglycerate mutase: gpmM (JG479_14445).
(5) 2-Phospho-D-glycerate <=> Phosphoenolpyruvate. 2-Phospho-D-glycerate <=> Phosphoenolpyruvate + H2O (R00658, EC 4.2.1.11). Catalysed by enolase 1/2/3: eno (JG479_04260).
(6) Phosphoenolpyruvate => Pyruvate. ATP + Pyruvate <=> ADP + Phosphoenolpyruvate (R00200, EC 2.7.1.40). Catalysed by pyruvate kinase: pyk (JG479_07310).

[Reaction sequence 4]
(1) Oxaloacetate + Propanoyl-CoA <=> 2-Methylcitrate. 2-Methylcitrate + CoA <=> Propanoyl-CoA + Oxaloacetate + H2O (R00931, EC 2.3.3.5). Catalysed by 2-methylcitrate synthase: prpC.
(2) 2-Methylcitrate => 2-Methyl-trans-aconitate. 2-Methylcitrate <=> 2-Methyl-trans-aconitate + H2O (R11263, EC 4.2.1.117). Catalysed by 2-methylcitrate dehydratase (2-methyl-trans-aconitate forming): acnD (JG479_06650).
(3) 2-Methyl-trans-aconitate <=> (Z)-But-2-ene-1,2,3-tricarboxylate (R11264, EC 5.3.3.-). Catalysed by 2-methylaconitate isomerase: prpF (JG479_06655).
(4) (Z)-But-2-ene-1,2,3-tricarboxylate <=> (2S,3R)-3-Hydroxybutane-1,2,3-tricarboxylate. (2S,3R)-3-Hydroxybutane-1,2,3-tricarboxylate <=> (Z)-But-2-ene-1,2,3-tricarboxylate + H2O (R04425, EC 4.2.1.99). Catalysed by aconitate hydratase 2 / 2-methylisocitrate dehydratase: acnB; aconitate hydratase A / 2-methylisocitrate dehydratase: acnA.
(5) (2S,3R)-3-Hydroxybutane-1,2,3-tricarboxylate <=> Succinate. (2S,3R)-3-Hydroxybutane-1,2,3-tricarboxylate <=> Pyruvate + Succinate (R00409, EC 4.1.3.30). Catalysed by isocitrate/methylisocitrate lyase: JG479_16585; methylisocitrate lyase: prpB (JG479_06640).
(6) Succinate <=> Fumarate. Reaction R02164 (sdhA, JG479_08350, sdhC, sdhD), as in step 8 of reaction sequence 2.
(7) Fumarate <=> (S)-Malate. Reaction R01082 (JG479_10045, JG479_00260), as in step 9 of reaction sequence 2.
(8) (S)-Malate <=> Oxaloacetate. Reaction R00342 (mdh), as in step 10 of reaction sequence 2.

[Reaction sequence 5]
(1) Acetyl-CoA + Oxaloacetate <=> Citrate. Reaction R00351 (JG479_08370, prpC), as in step 1 of reaction sequence 2.
(2) Citrate => cis-Aconitate. Reaction R01325 (acnB, acnA), as in step 2 of reaction sequence 2.
(3) cis-Aconitate => Isocitrate. Reaction R01900 (acnB, acnA), as in step 2 of reaction sequence 2.
(4) Isocitrate => Glyoxylate. Isocitrate <=> Succinate + Glyoxylate (R00479, EC 4.1.3.1). Catalysed by isocitrate/methylisocitrate lyase: JG479_16585.
(5) Acetyl-CoA + Glyoxylate <=> (S)-Malate. (S)-Malate + CoA <=> Acetyl-CoA + H2O + Glyoxylate (R00472, EC 2.3.3.9). Catalysed by malate synthase: JG479_16580.
(6) (S)-Malate <=> Oxaloacetate. Reaction R00342 (mdh), as in step 10 of reaction sequence 2.

[Reaction sequence 6]
(1) beta-D-Glucose 6-phosphate => D-Glucono-1,5-lactone 6-phosphate. Reaction R02736 (zwf), as in step 1 of reaction sequence 1.
(2) D-Glucono-1,5-lactone 6-phosphate => 6-Phospho-D-gluconate. Reaction R02035 (pgl), as in step 2 of reaction sequence 1.
(3) 6-Phospho-D-gluconate => 2-Dehydro-3-deoxy-6-phospho-D-gluconate. 6-Phospho-D-gluconate <=> 2-Dehydro-3-deoxy-6-phospho-D-gluconate + H2O (R02036, EC 4.2.1.12). Catalysed by phosphogluconate dehydratase: JG479_07070.
(4) 2-Dehydro-3-deoxy-6-phospho-D-gluconate <=> D-Glyceraldehyde 3-phosphate + Pyruvate (R05605, EC 4.1.2.14). Catalysed by 2-dehydro-3-deoxyphosphogluconate aldolase / (4S)-4-hydroxy-2-oxoglutarate aldolase: JG479_06815, eda (JG479_07075), eda (JG479_10435).

[Reaction sequence 7]
(1) Glycine + Lipoylprotein <=> [Protein]-S8-aminomethyldihydrolipoyllysine + CO2 (R03425, EC 1.4.4.2). Catalysed by glycine cleavage system P protein (glycine dehydrogenase): gcvP (JG479_03330).
(2) [Protein]-S8-aminomethyldihydrolipoyllysine + Tetrahydrofolate <=> Dihydrolipoylprotein + 5,10-Methylenetetrahydrofolate + Ammonia (R04125, EC 2.1.2.10). Catalysed by glycine cleavage system T protein (aminomethyltransferase): gcvT (JG479_03320).
(3) Dihydrolipoylprotein => Lipoylprotein. Dihydrolipoylprotein + NAD+ <=> Lipoylprotein + NADH + H+ (R03815, EC 1.8.1.4). Catalysed by dihydrolipoyl dehydrogenase: JG479_04340, lpdA.
(4) From the substrate of step 2: Glycine + Tetrahydrofolate => Ammonia + 5,10-Methylenetetrahydrofolate. Glycine + Tetrahydrofolate + NAD+ <=> 5,10-Methylenetetrahydrofolate + Ammonia + CO2 + NADH + H+ (R01221, EC 1.4.1.27). Catalysed by glycine cleavage system P protein (glycine dehydrogenase): gcvP; dihydrolipoyl dehydrogenase: JG479_04340, lpdA; glycine cleavage system T protein (aminomethyltransferase): gcvT; glycine cleavage system H protein: gcvH (JG479_03325).

[Reaction sequence 8]
(1) 3-Phospho-D-glycerate => 3-Phosphonooxypyruvate. 3-Phospho-D-glycerate + NAD+ <=> 3-Phosphonooxypyruvate + NADH + H+ (R01513, EC 1.1.1.95). Catalysed by D-3-phosphoglycerate dehydrogenase / 2-oxoglutarate reductase: serA (JG479_12525).
(2) 3-Phosphonooxypyruvate => O-Phospho-L-serine. O-Phospho-L-serine + 2-Oxoglutarate <=> 3-Phosphonooxypyruvate + L-Glutamate (R04173, EC 2.6.1.52). Catalysed by phosphoserine aminotransferase: serC (JG479_07440).
(3) O-Phospho-L-serine => L-Serine. O-Phospho-L-serine + H2O <=> L-Serine + Orthophosphate (R00582, EC 3.1.3.3). Catalysed by phosphoserine phosphatase: serB (JG479_03945).

[Reaction sequence 9]
(1) Acetyl-CoA <=> Acetyl phosphate. Acetyl-CoA + Orthophosphate <=> CoA + Acetyl phosphate (R00230, EC 2.3.1.8). Catalysed by phosphate acetyltransferase: pta (JG479_06930).
(2) Acetyl phosphate <=> Acetate. ATP + Acetate <=> ADP + Acetyl phosphate (R00315, EC 2.7.2.1). Catalysed by acetate kinase: JG479_06935.

[Reaction sequence 10 (genes listed for only part of it)]
(1) CO2 + D-Ribulose 1,5-bisphosphate => 3-Phospho-D-glycerate. Reaction R00024. No gene is listed for this step.
(2) 3-Phospho-D-glycerate <=> 3-Phospho-D-glyceroyl phosphate. Reaction R01512 (JG479_12975), as in step 3 of reaction sequence 3.
(3) 3-Phospho-D-glyceroyl phosphate <=> D-Glyceraldehyde 3-phosphate. Reaction R01061 (JG479_05935, gap), as in step 2 of reaction sequence 3.
(4) D-Glyceraldehyde 3-phosphate <=> Glycerone phosphate. Reaction R01015 (JG479_04930), as in step 1 of reaction sequence 3.
(5) D-Glyceraldehyde 3-phosphate + Glycerone phosphate <=> D-Fructose 1,6-bisphosphate. D-Fructose 1,6-bisphosphate <=> Glycerone phosphate + D-Glyceraldehyde 3-phosphate (R01068, EC 4.1.2.13). Catalysed by fructose-bisphosphate aldolase, class II: fbaA (JG479_10430), JG479_12970.
(6) D-Fructose 1,6-bisphosphate => D-Fructose 6-phosphate. D-Fructose 1,6-bisphosphate + H2O <=> D-Fructose 6-phosphate + Orthophosphate (R00762, EC 3.1.3.11). Catalysed by fructose-1,6-bisphosphatase I: JG479_10425, JG479_14060.
(7) D-Fructose 6-phosphate + D-Glyceraldehyde 3-phosphate <=> D-Erythrose 4-phosphate + D-Xylulose 5-phosphate. Reaction R01067 (tkt), as in step 8 of reaction sequence 1.
(8) D-Erythrose 4-phosphate + Glycerone phosphate => Sedoheptulose 1,7-bisphosphate. Sedoheptulose 1,7-bisphosphate <=> Glycerone phosphate + D-Erythrose 4-phosphate (R01829, EC 4.1.2.13). Catalysed by fructose-bisphosphate aldolase, class II: fbaA, JG479_12970.
(9) From the product of step 7: D-Erythrose 4-phosphate + D-Fructose 6-phosphate <=> Sedoheptulose 7-phosphate + D-Glyceraldehyde 3-phosphate. Reaction R08575 (tal), as in step 7 of reaction sequence 1.
(10) From the product of step 8: Sedoheptulose 1,7-bisphosphate => Sedoheptulose 7-phosphate. Reaction R01845. No gene is listed for this step.
(11) Sedoheptulose 7-phosphate + D-Glyceraldehyde 3-phosphate <=> D-Ribose 5-phosphate + D-Xylulose 5-phosphate. Reaction R01641 (tkt), as in step 6 of reaction sequence 1.
(12) D-Ribose 5-phosphate <=> D-Ribulose 5-phosphate. Reaction R01056 (rpiA), as in step 5 of reaction sequence 1.
(13) From the product of step 11: D-Xylulose 5-phosphate <=> D-Ribulose 5-phosphate. Reaction R01529 (rpe), as in step 4 of reaction sequence 1.
(14) D-Ribulose 5-phosphate => D-Ribulose 1,5-bisphosphate. ATP + D-Ribulose 5-phosphate <=> ADP + D-Ribulose 1,5-bisphosphate (R01523, EC 2.7.1.19). Catalysed by phosphoribulokinase: JG479_03195.

[Reaction sequence 11 (genes listed for only part of it)]
(1) Glycine => L-Serine. 5,10-Methylenetetrahydrofolate + Glycine + H2O <=> Tetrahydrofolate + L-Serine (R00945, EC 2.1.2.1). Catalysed by glycine hydroxymethyltransferase: JG479_12860.
(2) L-Serine => Hydroxypyruvate. Reaction R00588. No gene is listed for this step.
(3) Hydroxypyruvate => D-Glycerate. D-Glycerate + NAD+ <=> Hydroxypyruvate + NADH + H+ (R01388, EC 1.1.1.29). Catalysed by glycerate dehydrogenase: JG479_14020.
(4) D-Glycerate => 2-Phospho-D-glycerate. D-Glycerate + ATP <=> 2-Phospho-D-glycerate + ADP (R08572, EC 2.7.1.165). Catalysed by glycerate 2-kinase: JG479_14180.
(5) 2-Phospho-D-glycerate <=> Phosphoenolpyruvate. Reaction R00658 (eno), as in step 5 of reaction sequence 3.
(6) Phosphoenolpyruvate => Oxaloacetate. Orthophosphate + Oxaloacetate <=> H2O + Phosphoenolpyruvate + CO2 (R00345, EC 4.1.1.31). Catalysed by phosphoenolpyruvate carboxylase: ppc (JG479_18140).
(7) Oxaloacetate <=> (S)-Malate. Reaction R00342 (mdh), as in step 10 of reaction sequence 2.
(8) (S)-Malate => L-Malyl-CoA. Reaction R01256. No gene is listed for this step.
(9) L-Malyl-CoA <=> Glyoxylate. Reaction R00473. No gene is listed for this step.
(10) Glyoxylate => Glycine. Reaction R00588. No gene is listed for this step.

[Further reactions]
* Acetyl-CoA => Malonyl-CoA. ATP + Acetyl-CoA + HCO3- <=> ADP + Orthophosphate + Malonyl-CoA (R00742, EC 6.4.1.2). Catalysed by acetyl-CoA carboxylase, biotin carboxylase subunit: accC (JG479_01030); acetyl-CoA carboxylase carboxyl transferase subunit alpha: accA (JG479_05315); acetyl-CoA carboxylase carboxyl transferase subunit beta: JG479_04990; acetyl-CoA carboxylase biotin carboxyl carrier protein: JG479_01025.
* 3-Hydroxypropionyl-CoA => Propenoyl-CoA. 3-Hydroxypropionyl-CoA <=> Propenoyl-CoA + H2O (R03045, EC 4.2.1.17). Catalysed by 3-hydroxyacyl-CoA dehydrogenase / enoyl-CoA hydratase / 3-hydroxybutyryl-CoA epimerase: fadJ (JG479_11290); 3-hydroxyacyl-CoA dehydrogenase / enoyl-CoA hydratase / 3-hydroxybutyryl-CoA epimerase / enoyl-CoA isomerase: fadB (JG479_00055).
* Crotonoyl-CoA <=> (S)-3-Hydroxybutanoyl-CoA. (S)-3-Hydroxybutanoyl-CoA <=> Crotonoyl-CoA + H2O (R03026, EC 4.2.1.17). Catalysed by 3-hydroxyacyl-CoA dehydrogenase / enoyl-CoA hydratase / 3-hydroxybutyryl-CoA epimerase: fadJ; 3-hydroxyacyl-CoA dehydrogenase / enoyl-CoA hydratase / 3-hydroxybutyryl-CoA epimerase / enoyl-CoA isomerase: fadB.
* (S)-3-Hydroxybutanoyl-CoA <=> Acetoacetyl-CoA. (S)-3-Hydroxybutanoyl-CoA + NAD+ <=> Acetoacetyl-CoA + NADH + H+ (R01975, EC 1.1.1.35). Catalysed by 3-hydroxyacyl-CoA dehydrogenase / enoyl-CoA hydratase / 3-hydroxybutyryl-CoA epimerase: fadJ; 3-hydroxyacyl-CoA dehydrogenase / enoyl-CoA hydratase / 3-hydroxybutyryl-CoA epimerase / enoyl-CoA isomerase: fadB.
* Acetoacetyl-CoA <=> Acetyl-CoA. 2 Acetyl-CoA <=> CoA + Acetoacetyl-CoA (R00238, EC 2.3.1.9). Catalysed by acetyl-CoA C-acetyltransferase: JG479_07610.
* Pyruvate => Phosphoenolpyruvate. ATP + Pyruvate + H2O <=> AMP + Phosphoenolpyruvate + Orthophosphate (R00199, EC 2.7.9.2). Catalysed by pyruvate, water dikinase: ppsA (JG479_16770).
* alpha-D-Glucose => alpha-D-Glucose 6-phosphate. ATP + alpha-D-Glucose <=> ADP + alpha-D-Glucose 6-phosphate (R01786, EC 2.7.1.2). Catalysed by glucokinase: glk (JG479_07060).
* Hydrogen peroxide => Oxygen. 2 Hydrogen peroxide <=> Oxygen + 2 H2O (R00009, EC 1.11.1.6). Catalysed by catalase: JG479_03475, JG479_18795.
* D-Glycerate => 3-Phospho-D-glycerate. ATP + D-Glycerate <=> ADP + 3-Phospho-D-glycerate (R01514, EC 2.7.1.31). Catalysed by D-glycerate 3-kinase: JG479_17665.
* (S)-Malate <=> Pyruvate. (S)-Malate + NAD+ <=> Pyruvate + CO2 + NADH + H+ (R00214, EC 1.1.1.38). Catalysed by malate dehydrogenase (oxaloacetate-decarboxylating): JG479_07945.
* Acetate => Acetyl-CoA. ATP + Acetate + CoA <=> AMP + Diphosphate + Acetyl-CoA (R00235, EC 6.2.1.1). Catalysed by acetyl-CoA synthetase: acs (JG479_12355).
* 10-Formyltetrahydrofolate => 5,10-Methenyltetrahydrofolate. 5,10-Methenyltetrahydrofolate + H2O <=> 10-Formyltetrahydrofolate + H+ (R01655, EC 3.5.4.9). Catalysed by methylenetetrahydrofolate dehydrogenase (NADP+) / methenyltetrahydrofolate cyclohydrolase: folD (JG479_05045).
* 5,10-Methenyltetrahydrofolate => 5,10-Methylenetetrahydrofolate. 5,10-Methylenetetrahydrofolate + NADP+ <=> 5,10-Methenyltetrahydrofolate + NADPH (R01220, EC 1.5.1.5). Catalysed by methylenetetrahydrofolate dehydrogenase (NADP+) / methenyltetrahydrofolate cyclohydrolase: folD.
* 3-Oxopropanoate => Acetyl-CoA. 3-Oxopropanoate + CoA + NAD+ <=> Acetyl-CoA + CO2 + NADH + H+ (R00705, EC 1.2.1.18, 1.2.1.27). Catalysed by malonate-semialdehyde dehydrogenase (acetylating) / methylmalonate-semialdehyde dehydrogenase: JG479_07615.
* 3-Oxopropanoate => Acetyl-CoA. 3-Oxopropanoate + CoA + NADP+ <=> Acetyl-CoA + CO2 + NADPH + H+ (R00706, EC 1.2.1.18). Catalysed by malonate-semialdehyde dehydrogenase (acetylating) / methylmalonate-semialdehyde dehydrogenase: JG479_07615.
* 2-Dehydro-3-deoxy-D-gluconate => 2-Dehydro-3-deoxy-6-phospho-D-gluconate. ATP + 2-Dehydro-3-deoxy-D-gluconate <=> ADP + 2-Dehydro-3-deoxy-6-phospho-D-gluconate (R01541, EC 2.7.1.45). Catalysed by 2-dehydro-3-deoxygluconokinase: JG479_10440.
* Oxaloacetate => Phosphoenolpyruvate. ATP + Oxaloacetate <=> ADP + Phosphoenolpyruvate + CO2 (R00341, EC 4.1.1.49). Catalysed by phosphoenolpyruvate carboxykinase (ATP): JG479_01315.
* (S)-Malate <=> Pyruvate + CO2. (S)-Malate + NADP+ <=> Pyruvate + CO2 + NADPH + H+ (R00216, EC 1.1.1.40). Catalysed by malate dehydrogenase (oxaloacetate-decarboxylating)(NADP+): JG479_01755.
* L-Serine => O-Acetyl-L-serine. L-Serine + Acetyl-CoA <=> O-Acetyl-L-serine + CoA (R00586, EC 2.3.1.30). Catalysed by serine O-acetyltransferase: cysE (JG479_03855), JG479_06570.
* D-Ribose 5-phosphate <=> 5-Phospho-alpha-D-ribose 1-diphosphate. ATP + D-Ribose 5-phosphate <=> AMP + 5-Phospho-alpha-D-ribose 1-diphosphate (R01049, EC 2.7.6.1). Catalysed by ribose-phosphate pyrophosphokinase: JG479_10750.
* Pyruvate => Acetyl-CoA. Pyruvate + CoA + NAD+ <=> Acetyl-CoA + CO2 + NADH + H+ (R00209, EC 1.2.1.104). Catalysed by pyruvate dehydrogenase E1 component: aceE (JG479_14335); dihydrolipoyl dehydrogenase: JG479_04340, lpdA; pyruvate dehydrogenase E2 component (dihydrolipoyllysine-residue acetyltransferase): aceF (JG479_14330).
* Crotonoyl-CoA => Butanoyl-CoA. Butanoyl-CoA + NAD+ <=> Crotonoyl-CoA + NADH + H+ (R01171, EC 1.3.1.44). Catalysed by enoyl-[acyl-carrier protein] reductase / trans-2-enoyl-CoA reductase (NAD+): JG479_12140.
* 2-Oxoglutarate => Succinyl-CoA. 2-Oxoglutarate + CoA + NAD+ <=> Succinyl-CoA + CO2 + NADH + H+ (R08549, EC 1.2.1.105). Catalysed by 2-oxoglutarate dehydrogenase E1 component: sucA; dihydrolipoyl dehydrogenase: JG479_04340, lpdA; 2-oxoglutarate dehydrogenase E2 component (dihydrolipoamide succinyltransferase): odhB.
* alpha-D-Glucose 6-phosphate <=> beta-D-Fructose 6-phosphate (R02740, EC 5.3.1.9). Catalysed by glucose-6-phosphate isomerase: pgi.
* L-Serine => Ammonia + Pyruvate. L-Serine <=> Pyruvate + Ammonia (R00220, EC 4.3.1.17, 4.3.1.19). Catalysed by L-serine dehydratase: JG479_10060; threonine dehydratase: ilvA (JG479_01540).
* D-Gluconic acid => 6-Phospho-D-gluconate. ATP + D-Gluconic acid <=> ADP + 6-Phospho-D-gluconate (R01737, EC 2.7.1.12). Catalysed by gluconokinase: JG479_17155.
* Formaldehyde => Formate. S-Formylglutathione + H2O <=> Formate + Glutathione (R00527, EC 3.1.2.12). Catalysed by S-formylglutathione hydrolase: fghA (JG479_07205).
* Formaldehyde => Formate. S-(Hydroxymethyl)glutathione + NAD+ <=> S-Formylglutathione + NADH + H+ (R06983, EC 1.1.1.284). Catalysed by S-(hydroxymethyl)glutathione dehydrogenase / alcohol dehydrogenase: JG479_07210.
* D-Glucono-1,5-lactone => D-Gluconic acid. D-Glucono-1,5-lactone + H2O <=> D-Gluconic acid (R01519, EC 3.1.1.17). Catalysed by gluconolactonase: JG479_08975.

Name of this pathway: Carbon metabolism - Pseudoalteromonas sp. LC2018020214
KEGG pathway pslc01200
Class: Pathway map

[Modules complete in this genome]
* Serine biosynthesis, glycerate-3P => serine (M00020)
* Citrate cycle, first carbon oxidation, oxaloacetate => 2-oxoglutarate (M00010)
* Citrate cycle, second carbon oxidation, 2-oxoglutarate => oxaloacetate (M00011)
* Glyoxylate cycle (M00012)
* Glycolysis, core module involving three-carbon compounds (M00002)
* Pentose phosphate pathway (Pentose phosphate cycle) (M00004)
* PRPP biosynthesis, ribose-5P => PRPP (M00005)
* Pentose phosphate pathway, oxidative phase, glucose-6P => ribulose-5P (M00006)
* Pentose phosphate pathway, non-oxidative phase, fructose-6P => ribose-5P (M00007)
* Entner-Doudoroff pathway, glucose-6P => glyceraldehyde-3P + pyruvate (M00008)
* Citrate cycle (TCA cycle, Krebs cycle) (M00009)
* Glycine cleavage system (M00621)
* Phosphate acetyltransferase-acetate kinase pathway, acetyl-CoA => acetate (M00579)
* CAM (Crassulacean acid metabolism), dark (M00168)
* Pyruvate oxidation, pyruvate => acetyl-CoA (M00307)
* Methylcitrate cycle (M00982)
